One subsystem of AGORA2 Klebsiella pneumoniae subsp pneumoniae KPNIH4, a genome-scale metabolic model of Klebsiella pneumoniae subsp pneumoniae KPNIH4, version 2.01: 6 reactions and 17 genes.
Reactions are grouped by the subsystem they have in other AGORA2 strains.

- D-Glucose 1-phosphate + GTP + H+ => GDP-glucose + Diphosphate in the cytoplasm. GTP:alpha-D-glucose-1-phosphate guanylyltransferase, encoded by KPNIH4_RS16350 or WP_002898180.1.
- CDP-3,6-dideoxy-D-glucose <=> CDP-3,6-dideoxy-D-mannose in the cytoplasm. CDP-3,6-dideoxy-D-glucose 2-epimerase, encoded by WP_002883297.1 or KPNIH4_RS06985.
- ADP + D-Glucose 1-phosphate + H+ <=> ADP alpha-D-glucoside(2-) + phosphate in the cytoplasm. ADP:glucose-1-phosphate adenylyltransferase, encoded by WP_002915159.1.
- dTTP + D-Glucose 1-phosphate + H+ => dTDP-glucose(2-) + Diphosphate in the cytoplasm. Glucose-1-Phosphate Thymidylyltransferase (EC 2.7.7.24), encoded by WP_002883307.1 or KPNIH4_RS01170 or WP_004152486.1 or KPNIH4_RS06970. MetaNetX MNXR69063.
- dTDP-glucose(2-) => dTDP-4-dehydro-6-deoxy-alpha-D-glucose(2-) + H2O in the cytoplasm. DTDPglucose 4, 6-Dehydratase (EC 4.2.1.46), encoded by KPNIH4_RS01310 or KPNIH4_RS01165 or KPNIH4_RS01190 or WP_002883303.1 or KPNIH4_RS06975 or WP_004152487.1. MetaNetX MNXR5009.
- ATP + alpha-D-Ribose 5-phosphate <=> ADP + H+ + D-Ribose 1,5-bisphosphate in the cytoplasm. ATP:D-ribose-5-phosphate 1-phosphotransferase, encoded by KPNIH4_RS22555 or WP_002910100.1.

Subsystem: Nucleotide sugar metabolism